Carbon fixation in photosynthetic organisms - Sinorhizobium sp. RAC02
KEGG pathway six00710
Organism: Sinorhizobium sp. RAC02 (Prokaryotes > Bacteria > Alphaproteobacteria > Sinorhizobium)
The steps and any description are KEGG's general ones. This genome's genes are matched to them by orthology.
Class: Metabolism > Energy metabolism

CAM (Crassulacean acid metabolism), light (module M00169, complete in this genome):
Step 1: (S)-Malate <=> Pyruvate + CO2. (S)-Malate + NADP+ <=> Pyruvate + CO2 + NADPH + H+ (R00216, EC 1.1.1.40). Catalysed by malate dehydrogenase (oxaloacetate-decarboxylating)(NADP+): tme (BSY16_5905), dme (BSY16_901), tme (BSY16_2783).
Step 2: Pyruvate => Phosphoenolpyruvate. ATP + Pyruvate + Orthophosphate <=> AMP + Phosphoenolpyruvate + Diphosphate (R00206, EC 2.7.9.1). Catalysed by pyruvate, orthophosphate dikinase: ppdK (BSY16_2025).

Reductive pentose phosphate cycle (Calvin cycle) (module M00165, partly present):
Step 1: CO2 + D-Ribulose 1,5-bisphosphate => 3-Phospho-D-glycerate. Reaction R00024. No gene is listed for this step.
Step 2: 3-Phospho-D-glycerate => 3-Phospho-D-glyceroyl phosphate. ATP + 3-Phospho-D-glycerate <=> ADP + 3-Phospho-D-glyceroyl phosphate (R01512, EC 2.7.2.3). Catalysed by phosphoglycerate kinase: BSY16_3911.
Step 3: 3-Phospho-D-glyceroyl phosphate => D-Glyceraldehyde 3-phosphate. D-Glyceraldehyde 3-phosphate + Orthophosphate + NAD+ <=> 3-Phospho-D-glyceroyl phosphate + NADH + H+ (R01061, EC 1.2.1.12). Catalysed by glyceraldehyde 3-phosphate dehydrogenase (phosphorylating): gap (BSY16_3912).
Step 4: D-Glyceraldehyde 3-phosphate <=> Glycerone phosphate (R01015, EC 5.3.1.1). Catalysed by triosephosphate isomerase (TIM): tpiA (BSY16_1045).
Step 5: D-Glyceraldehyde 3-phosphate + Glycerone phosphate => D-Fructose 1,6-bisphosphate. D-Fructose 1,6-bisphosphate <=> Glycerone phosphate + D-Glyceraldehyde 3-phosphate (R01068, EC 4.1.2.13). Catalysed by fructose-bisphosphate aldolase, class I: BSY16_4323; fructose-bisphosphate aldolase, class II: fba (BSY16_4871).
Step 6: D-Fructose 1,6-bisphosphate => D-Fructose 6-phosphate. Reaction R00762. No gene is listed for this step.
Step 7: D-Fructose 6-phosphate + D-Glyceraldehyde 3-phosphate <=> D-Erythrose 4-phosphate + D-Xylulose 5-phosphate (R01067, EC 2.2.1.1). Catalysed by transketolase: BSY16_4811, BSY16_4812, tkt (BSY16_3913).
Step 8: D-Erythrose 4-phosphate + Glycerone phosphate => Sedoheptulose 1,7-bisphosphate. Sedoheptulose 1,7-bisphosphate <=> Glycerone phosphate + D-Erythrose 4-phosphate (R01829, EC 4.1.2.13). Catalysed by fructose-bisphosphate aldolase, class I: BSY16_4323; fructose-bisphosphate aldolase, class II: fba.
Step 9: From the product of step 7: D-Erythrose 4-phosphate + D-Fructose 6-phosphate => Sedoheptulose 7-phosphate + D-Glyceraldehyde 3-phosphate. Sedoheptulose 7-phosphate + D-Glyceraldehyde 3-phosphate <=> D-Erythrose 4-phosphate + D-Fructose 6-phosphate (R08575, EC 2.2.1.2). Catalysed by transaldolase: tal (BSY16_3920).
Step 10: From the product of step 8: Sedoheptulose 1,7-bisphosphate => Sedoheptulose 7-phosphate. Reaction R01845. No gene is listed for this step.
Step 11: Sedoheptulose 7-phosphate + D-Glyceraldehyde 3-phosphate <=> D-Ribose 5-phosphate + D-Xylulose 5-phosphate (R01641, EC 2.2.1.1). Catalysed by transketolase: BSY16_4811, BSY16_4812, tkt.
Step 12: D-Ribose 5-phosphate <=> D-Ribulose 5-phosphate (R01056, EC 5.3.1.6). Catalysed by ribose 5-phosphate isomerase A: rpiA (BSY16_879).
Step 13: From the product of step 11: D-Xylulose 5-phosphate => D-Ribulose 5-phosphate. D-Ribulose 5-phosphate <=> D-Xylulose 5-phosphate (R01529, EC 5.1.3.1). Catalysed by ribulose-phosphate 3-epimerase: rpe (BSY16_1352).
Step 14: D-Ribulose 5-phosphate => D-Ribulose 1,5-bisphosphate. Reaction R01523. No gene is listed for this step.

Further reactions:
- Oxaloacetate => (S)-Malate. (S)-Malate + NAD+ <=> Oxaloacetate + NADH + H+ (R00342, EC 1.1.1.37). Catalysed by malate dehydrogenase: mdh (BSY16_3422).
- Oxaloacetate => Phosphoenolpyruvate. ATP + Oxaloacetate <=> ADP + Phosphoenolpyruvate + CO2 (R00341, EC 4.1.1.49). Catalysed by phosphoenolpyruvate carboxykinase (ATP): pckA (BSY16_3127).

Compounds on the reference map, across all species:
H2O; CO2; Pyruvate; Oxaloacetate; L-Alanine; L-Aspartate; Phosphoenolpyruvate; D-Fructose 6-phosphate; Glycerone phosphate; D-Ribose 5-phosphate; D-Glyceraldehyde 3-phosphate; (S)-Malate; 3-Phospho-D-glycerate; D-Ribulose 5-phosphate; D-Xylulose 5-phosphate; 3-Phospho-D-glyceroyl phosphate; D-Erythrose 4-phosphate; D-Fructose 1,6-bisphosphate; Sedoheptulose 1,7-bisphosphate; D-Ribulose 1,5-bisphosphate; Sedoheptulose 7-phosphate

Modules complete in this genome:
- CAM (Crassulacean acid metabolism), light (M00169)

Related pathways:
- Glycolysis / Gluconeogenesis; Phenylalanine, tyrosine and tryptophan biosynthesis; Glyoxylate and dicarboxylate metabolism; Other carbon fixation pathways
